phosphatidylcholine biosynthesis I in an organism or community that the file does not name
Subsystem of GCA_006742065.1 (dienerlab/2026_strain_course), a genome-scale metabolic model of an organism or community that the file does not name. It holds 7 reactions and 2 genes.

1. ATP:choline phosphotransferase, EC 2.7.1.32
   ATP + Choline -> H+ + ADP + Phosphocholine  (cytosol)
   Genes: AP019716_1_3126

2. CTP:choline-phosphate cytidylyltransferase, EC 2.7.7.15
   CTP + Phosphocholine <-> PPi + CDPcholine  (cytosol)
   Genes: AP019716_1_3126

3. CDP-choline:1,2-diacyl-sn-glycerol cholinephosphotransferase, EC 2.7.8.2
   CDPcholine + 1,2-Diacyl-sn-glycerol -> H+ + CMP + Lecithin  (cytosol)
   Genes: AP019716_1_1085

4. CDP-choline:1-alkyl-2-acetylglycerol cholinephosphotransferase, EC 2.7.8.2
   CDPcholine + 1-Alkyl-2-acetyl-sn-glycerol <-> H+ + CMP + 2-Acetyl-1-alkyl-sn-glycero-3-phosphocholine  (cytosol)
   Genes: AP019716_1_1085

5. rxn07266, EC 2.7.8.2
   CDPcholine + 1-Alkyl-2-acylglycerol <-> H+ + CMP + 1-Radyl-2-acyl-sn-glycero-3-phosphocholine  (cytosol)
   Genes: AP019716_1_1085

6. CTP:choline-phosphate cytidylyltransferase, EC 2.7.7.15
   CTP + 2-Trimethylaminoethylphosphonate <-> PPi + CMP-2-trimethylaminoethylphosphonate  (cytosol)
   Genes: AP019716_1_3126

7. CMP-N-trimethyl-2-aminoethylphosphonate:1,2-diacylglycerol cholinephosphotransferase, EC 2.7.8.2
   CMP-2-trimethylaminoethylphosphonate + 1,2-Diacyl-sn-glycerol <-> H+ + CMP + Diacylglyceryl-2-trimethylaminoethylphosphonate  (cytosol)
   Genes: AP019716_1_1085